Peptidoglycan biosynthesis in Virgibacillus halodenitrificans
Subsystem of KBase model GCF_001878675.1, a genome-scale metabolic model of Virgibacillus halodenitrificans. It holds 7 reactions and 4 genes.
The model file names no subsystems; reactions are grouped by the subsystem or pathway that their identifiers have in BiGG, VMH, KEGG or MetaCyc, so a group may be only a fragment of its pathway.

reaction | equation | compartment | EC | gene rule | PMID
Undecaprenyl-diphosphate phosphohydrolase | H2O + Bactoprenyl diphosphate → Phosphate + 2 H+ + Undecaprenylphosphate | cytosol | 3.6.1.27 | BME96_RS04700 | -
UDPMurAc(oyl-L-Ala-D-gamma-Glu-L-Lys-D-Ala-D-Ala):undecaprenyl-phosphate phospho-N-acetylmuramoyl-pentapeptide-transferase | Undecaprenylphosphate + UDPMurAc(oyl-L-Ala-D-gamma-Glu-L-Lys-D-Ala-D-Ala) ⇌ UMP + MurAc(oyl-L-Ala-D-gamma-Glu-L-Lys-D-Ala-D-Ala)-diphospho- undecaprenol | cytosol | 2.7.8.13 | mraY | -
UDP-N-acetylmuramoyl-L-alanyl-gamma-D-glutamyl-meso-2,6-diaminopimeloyl-D-alanyl-D-alanine:undecaprenyl-phosphate phospho-N-acetylmuramoyl-pentapeptide-transferase | Undecaprenylphosphate + UDP-N-acetylmuramoyl-L-alanyl-D-glutamyl-6-carboxy-L-lysyl-D-alanyl- D-alanine ⇌ UMP + Undecaprenyl-diphospho-N-acetylmuramoyl-L-alanyl-D-glutamyl-meso-2-6-diaminopimeloyl-D-alanyl-D-alanine | cytosol | 2.7.8.13 | mraY | -
UDP-N-acetyl-D-glucosamine:undecaprenyl-diphospho-N-acetylmuramoyl-L-alanyl-gamma-D-glutamyl-meso-2,6-diaminopimeloyl-D-alanyl-D-alanine 4-beta-N-acetylglucosaminlytransferase | UDP-N-acetylglucosamine + Undecaprenyl-diphospho-N-acetylmuramoyl-L-alanyl-D-glutamyl-meso-2-6-diaminopimeloyl-D-alanyl-D-alanine ⇌ UDP + Undecaprenyl-diphospho-N-acetylmuramoyl--N-acetylglucosamine-L-ala-D-glu-meso-2-6-diaminopimeloyl-D-ala-D-ala | cytosol | 2.4.1.227 | BME96_RS04080 | -
Undecaprenyl-diphospho-N-acetylmuramoyl-(N-acetylglucosamine)- | ATP + NH3 + Undecaprenyl-diphospho-N-acetylmuramoyl--N-acetylglucosamine-L-ala-D-glu-meso-2-6-diaminopimeloyl-D-ala-D-ala → ADP + Phosphate + H+ + Undecaprenyl-diphospho-N-acetylmuramoyl-(N-acetylglucosamine)-L-alanyl-D-glutaminyl-meso-2,6-diaminopimeloyl-D-alanyl-D-alanine | cytosol | 6.3.1.2 | glnA and glnA | -
UDP-N-acetyl-D-glucosamine:N-acetyl-alpha-D-muramyl(oyl-L-Ala-gamma-D-Glu-L-Lys-D-Ala-D-Ala)-diphosphoundecaprenol 4-beta-N-acetylglucosaminlytransferase | UDP-N-acetylglucosamine + MurAc(oyl-L-Ala-D-gamma-Glu-L-Lys-D-Ala-D-Ala)-diphospho- undecaprenol ⇌ UDP + Undecaprenyl-diphospho-N-acetylmuramoyl-(N-acetylglucosamine)-L-alanyl-gamma-D-glutamyl-L-lysyl-D-alanyl-D-alanine | cytosol | 2.4.1.227 | BME96_RS04080 | -
Undecaprenyl-diphospho-N-acetylmuramoyl-(N-acetylglucosamine)-L-alanyl-gamma-D-glutamyl-L-lysyl-D-alanyl-D-alanine:ammonia ligase (ADP-forming) | ATP + NH3 + Undecaprenyl-diphospho-N-acetylmuramoyl-(N-acetylglucosamine)-L-alanyl-gamma-D-glutamyl-L-lysyl-D-alanyl-D-alanine → ADP + Phosphate + H+ + Undecaprenyl-diphospho-N-acetylmuramoyl-(N-acetylglucosamine)-L-alanyl-D-isoglutaminyl-L-lysyl-D-alanyl-D-alanine | cytosol | 6.3.5.- | glnA and glnA | -

Genes: BME96_RS04080, mraY, glnA, BME96_RS04700